One subsystem of bg11-EX_photon_e:706.676-1_a_sunrise_30Context_Model (extrevaro/e-merlin), a genome-scale metabolic model of an organism or community that the file does not name: 5 reactions and 8 genes.
The model file names no subsystems; reactions are grouped by the subsystem or pathway that their identifiers have in BiGG, VMH, KEGG or MetaCyc, so a group may be only a fragment of its pathway.

1. Glycolate oxidase, EC 1.1.3.15
   O2 + Glycolate C2H3O3 => Hydrogen peroxide + Glyoxylate  (cytosol)
   Genes: (SGL_RS03315 and SGL_RS04800 and SGL_RS09800) or (SGL_RS03315 and SGL_RS04800 and SGL_RS13765)

2. 2-dehydro-3-deoxy-phosphogluconate aldolase, EC 4.1.3.16, 4.1.3.42
   4 Hydroxy 2 oxoglutarate C5H4O6 <=> Pyruvate + Glyoxylate  (cytosol)
   Genes: SGL_RS15700

3. Serine-glyoxilate aminotransferase, EC 2.6.1.45
   Glyoxylate + L-Serine <=> Glycine + Hydroxypyruvate  (cytosol)
   Genes: SGL_RS11200

4. Glyoxylate dehydrogenase, EC 1.2.3.5
   H2O + O2 + Glyoxylate <=> H+ + Hydrogen peroxide + Oxalate  (cytosol)
   Genes: SGL_RS11230

5. Formate Dehydrogenase (ferrocytochrome c6) (periplasm)
   2 Ferricytochrome c6 [periplasm] + Formate [cytosol] => H+ [cytosol] + CO2 [cytosol] + 2 Ferrocytochrome c6 [periplasm]
   Genes: SGL_RS06885

Subsystem: Glyoxylate and dicarboxylate metabolism